A KEGG organism pathway
Organism: Candidatus Bathyarchaeota archaeon BA2 (Prokaryotes > Archaea > Bathyarchaeota > unclassified Bathyarchaeota)
Genes are placed on KEGG's reference pathway by orthology. The organism may not use every step.
Only part of this genome's gene assignments is listed here.

[Reaction sequence 1]
(1) CO2 <=> CO. CO + H2O + 2 Oxidized ferredoxin <=> CO2 + 2 Reduced ferredoxin + 2 H+ (R07157, EC 1.2.7.4). Catalysed by anaerobic carbon-monoxide dehydrogenase, CODH/ACS complex subunit alpha: cdhA2 (AOA66_1428); anaerobic carbon-monoxide dehydrogenase, CODH/ACS complex subunit epsilon: cdhB (AOA66_1429); anaerobic carbon-monoxide dehydrogenase iron sulfur subunit: mvhB_1 (AOA66_0230), mvhB_2 (AOA66_1499).
(2) CO => Acetyl-CoA. Acetyl-CoA + 5,6,7,8-Tetrahydromethanopterin <=> CoA + 5-Methyl-5,6,7,8-tetrahydromethanopterin + CO (R09096). Catalysed by acetyl-CoA decarbonylase/synthase, CODH/ACS complex subunit beta: cdhC2 (AOA66_1430); acetyl-CoA decarbonylase/synthase, CODH/ACS complex subunit delta: cdhD (AOA66_1431); acetyl-CoA decarbonylase/synthase, CODH/ACS complex subunit gamma: cdhE1 (AOA66_1432). Alternatively: Acetyl-CoA + Tetrahydrosarcinapterin <=> CoA + 5-Methyl-H4SPT + CO (R10219). Catalysed by acetyl-CoA decarbonylase/synthase, CODH/ACS complex subunit beta: cdhC2; acetyl-CoA decarbonylase/synthase, CODH/ACS complex subunit delta: cdhD; acetyl-CoA decarbonylase/synthase, CODH/ACS complex subunit gamma: cdhE1.

[Reaction sequence 2]
(1) D-Fructose 6-phosphate <=> D-arabino-Hex-3-ulose 6-phosphate. D-arabino-Hex-3-ulose 6-phosphate <=> D-Fructose 6-phosphate (R05339, EC 5.3.1.27). Catalysed by 6-phospho-3-hexuloisomerase: phi (AOA66_0272); 3-hexulose-6-phosphate synthase / 6-phospho-3-hexuloisomerase: AOA66_0495.
(2) D-arabino-Hex-3-ulose 6-phosphate <=> D-Ribulose 5-phosphate. D-Ribulose 5-phosphate + Formaldehyde <=> D-arabino-Hex-3-ulose 6-phosphate (R05338, EC 4.1.2.43). Catalysed by bifunctional enzyme Fae/Hps: AOA66_1278; 3-hexulose-6-phosphate synthase / 6-phospho-3-hexuloisomerase: AOA66_0495.
(3) D-Ribulose 5-phosphate <=> D-Ribose 5-phosphate. D-Ribose 5-phosphate <=> D-Ribulose 5-phosphate (R01056, EC 5.3.1.6). Catalysed by ribose 5-phosphate isomerase A: rpiA (AOA66_0523).

[Reaction sequence 3 (genes listed for only part of it)]
(1) Acetate <=> Acetyl phosphate. Reaction R00315.
(2) Acetyl phosphate <=> Acetyl-CoA. Reaction R00230.
Alternative to steps 1-2: Acetate => Acetyl-CoA. ATP + Acetate + CoA <=> AMP + Diphosphate + Acetyl-CoA (R00235, EC 6.2.1.1). Catalysed by acetyl-CoA synthetase: acsA_1 (AOA66_0053).
(3) Acetyl-CoA => 5-Methyl-5,6,7,8-tetrahydromethanopterin. Reaction R09096 (cdhC2, cdhD, cdhE1), as in step 2 of reaction sequence 1.
(4) 5-Methyl-5,6,7,8-tetrahydromethanopterin + Coenzyme M => 2-(Methylthio)ethanesulfonate. Reaction R04347.
(5) 2-(Methylthio)ethanesulfonate + Coenzyme B => Methane + Coenzyme M 7-mercaptoheptanoylthreonine-phosphate heterodisulfide. Coenzyme B + 2-(Methylthio)ethanesulfonate <=> Coenzyme M 7-mercaptoheptanoylthreonine-phosphate heterodisulfide + Methane (R04541, EC 2.8.4.1). Catalysed by methyl-coenzyme M reductase alpha subunit: mcrA (AOA66_1761); methyl-coenzyme M reductase beta subunit: mrtB (AOA66_1769); methyl-coenzyme M reductase gamma subunit: mcrG (AOA66_1770).
(6) Coenzyme M 7-mercaptoheptanoylthreonine-phosphate heterodisulfide => Coenzyme B + Coenzyme M. Coenzyme B + Coenzyme M + 2 Oxidized ferredoxin <=> Coenzyme M 7-mercaptoheptanoylthreonine-phosphate heterodisulfide + 2 Reduced ferredoxin + 2 H+ (R11931, EC 1.8.7.3). Catalysed by heterodisulfide reductase subunit A2: hdrA_1 (AOA66_0155), hdrA_2 (AOA66_1510), hdlA_2 (AOA66_1512), hdrA_3 (AOA66_1513), hdrA_4 (AOA66_1526); heterodisulfide reductase subunit B2: hdrB_1 (AOA66_1507), hdrB_2 (AOA66_1731); heterodisulfide reductase subunit C2: hdrC_1 (AOA66_1508), hdrC_2 (AOA66_1732). Alternatively: Coenzyme M 7-mercaptoheptanoylthreonine-phosphate heterodisulfide + Dihydromethanophenazine <=> Coenzyme B + Coenzyme M + Methanophenazine (R04540, EC 1.8.98.1). Catalysed by heterodisulfide reductase subunit D: hdrD_3 (AOA66_1745), hdrD_4 (AOA66_1757). Alternatively: Coenzyme B + Coenzyme M + 2 Coenzyme F420 + 2 Reduced ferredoxin + 2 H+ <=> Coenzyme M 7-mercaptoheptanoylthreonine-phosphate heterodisulfide + 2 Reduced coenzyme F420 + 2 Oxidized ferredoxin (R11928, EC 1.8.98.4). Catalysed by heterodisulfide reductase subunit A2: hdrA_1, hdrA_2, hdlA_2, hdrA_3, hdrA_4; heterodisulfide reductase subunit B2: hdrB_1, hdrB_2; heterodisulfide reductase subunit C2: hdrC_1, hdrC_2. Alternatively: Coenzyme B + Coenzyme M + 2 Reduced ferredoxin + 2 H+ <=> Coenzyme M 7-mercaptoheptanoylthreonine-phosphate heterodisulfide + 2 Oxidized ferredoxin + 2 Hydrogen (R11943, EC 1.8.98.5). Catalysed by heterodisulfide reductase subunit A2: hdrA_1, hdrA_2, hdlA_2, hdrA_3, hdrA_4; heterodisulfide reductase subunit B2: hdrB_1, hdrB_2; heterodisulfide reductase subunit C2: hdrC_1, hdrC_2; F420-non-reducing hydrogenase large subunit: mvhA_2 (AOA66_1505); F420-non-reducing hydrogenase iron-sulfur subunit: vhcD (AOA66_1509), mvhD (AOA66_1511); F420-non-reducing hydrogenase small subunit: mvhG (AOA66_1506). Alternatively: Coenzyme B + Coenzyme M + 2 Reduced ferredoxin + 2 CO2 + 2 H+ <=> Coenzyme M 7-mercaptoheptanoylthreonine-phosphate heterodisulfide + 2 Oxidized ferredoxin + 2 Formate (R11944, EC 1.8.98.6). Catalysed by heterodisulfide reductase subunit A2: hdrA_1, hdrA_2, hdlA_2, hdrA_3, hdrA_4; heterodisulfide reductase subunit B2: hdrB_1, hdrB_2; heterodisulfide reductase subunit C2: hdrC_1, hdrC_2; F420-non-reducing hydrogenase iron-sulfur subunit: vhcD, mvhD.

[Reaction sequence 4 (genes listed for only part of it)]
(1) alpha-D-Glucose => alpha-D-Glucose 6-phosphate. Reaction R01786 or R02189 or R09085.
(2) alpha-D-Glucose 6-phosphate <=> D-Fructose 6-phosphate (R13199, EC 5.3.1.9). Catalysed by glucose/mannose-6-phosphate isomerase: AOA66_0080.
(3) D-Fructose 6-phosphate => D-Fructose 1,6-bisphosphate. Reaction R00756 or R05805.
(4) D-Fructose 1,6-bisphosphate <=> Glycerone phosphate + D-Glyceraldehyde 3-phosphate (R01068, EC 4.1.2.13). Catalysed by fructose 1,6-bisphosphate aldolase/phosphatase: AOA66_1583; fructose-bisphosphate aldolase / 2-amino-3,7-dideoxy-D-threo-hept-6-ulosonate synthase: aroA' (AOA66_0830).
(5) Glycerone phosphate <=> D-Glyceraldehyde 3-phosphate. D-Glyceraldehyde 3-phosphate <=> Glycerone phosphate (R01015, EC 5.3.1.1). Catalysed by triosephosphate isomerase (TIM): tpiA (AOA66_1571).
(6) D-Glyceraldehyde 3-phosphate <=> 3-Phospho-D-glyceroyl phosphate. Reaction R01061 or R01063.
(7) 3-Phospho-D-glyceroyl phosphate <=> 3-Phospho-D-glycerate. ATP + 3-Phospho-D-glycerate <=> ADP + 3-Phospho-D-glyceroyl phosphate (R01512, EC 2.7.2.3). Catalysed by phosphoglycerate kinase: pgk (AOA66_1332).
(8) 3-Phospho-D-glycerate <=> 2-Phospho-D-glycerate. 2-Phospho-D-glycerate <=> 3-Phospho-D-glycerate (R01518, EC 5.4.2.12). Catalysed by 2,3-bisphosphoglycerate-independent phosphoglycerate mutase: apgM (AOA66_0351).
(9) 2-Phospho-D-glycerate <=> Phosphoenolpyruvate. 2-Phospho-D-glycerate <=> Phosphoenolpyruvate + H2O (R00658, EC 4.2.1.11). Catalysed by enolase 1/2/3: eno (AOA66_1082).
(10) Phosphoenolpyruvate => Pyruvate. Reaction R00200.

[Reaction sequence 5 (genes listed for only part of it)]
(1) 3-Phospho-D-glycerate => 3-Phosphonooxypyruvate. 3-Phospho-D-glycerate + NAD+ <=> 3-Phosphonooxypyruvate + NADH + H+ (R01513, EC 1.1.1.95). Catalysed by D-3-phosphoglycerate dehydrogenase / 2-oxoglutarate reductase: gyaR (AOA66_0310).
(2) 3-Phosphonooxypyruvate => O-Phospho-L-serine. Reaction R04173.
(3) O-Phospho-L-serine => L-Serine. O-Phospho-L-serine + H2O <=> L-Serine + Orthophosphate (R00582, EC 3.1.3.3). Catalysed by phosphoserine phosphatase: AOA66_0671, AOA66_0972.

[Further reactions]
Fumarate <=> (S)-Malate. (S)-Malate <=> Fumarate + H2O (R01082, EC 4.2.1.2). Catalysed by fumarate hydratase subunit alpha: AOA66_1033; fumarate hydratase subunit beta: AOA66_1034.
Crotonoyl-CoA <=> (S)-3-Hydroxybutanoyl-CoA. (S)-3-Hydroxybutanoyl-CoA <=> Crotonoyl-CoA + H2O (R03026, EC 4.2.1.17). Catalysed by enoyl-CoA hydratase / 3-hydroxyacyl-CoA dehydrogenase: AOA66_1003.
(S)-3-Hydroxybutanoyl-CoA <=> Acetoacetyl-CoA. (S)-3-Hydroxybutanoyl-CoA + NAD+ <=> Acetoacetyl-CoA + NADH + H+ (R01975, EC 1.1.1.35). Catalysed by enoyl-CoA hydratase / 3-hydroxyacyl-CoA dehydrogenase: AOA66_1003.
Acetoacetyl-CoA <=> Acetyl-CoA. 2 Acetyl-CoA <=> CoA + Acetoacetyl-CoA (R00238, EC 2.3.1.9). Catalysed by acetyl-CoA C-acetyltransferase: AOA66_0391.
Acetyl-CoA <=> Pyruvate. 2 Reduced ferredoxin + Acetyl-CoA + CO2 + 2 H+ <=> 2 Oxidized ferredoxin + Pyruvate + CoA (R01196, EC 1.2.7.1). Catalysed by pyruvate ferredoxin oxidoreductase alpha subunit: porA (AOA66_1458); pyruvate ferredoxin oxidoreductase beta subunit: porB (AOA66_1459); pyruvate ferredoxin oxidoreductase delta subunit: porD (AOA66_1457); pyruvate ferredoxin oxidoreductase gamma subunit: porG (AOA66_1456).
Pyruvate => Phosphoenolpyruvate. ATP + Pyruvate + H2O <=> AMP + Phosphoenolpyruvate + Orthophosphate (R00199, EC 2.7.9.2). Catalysed by pyruvate, water dikinase: ppsA (AOA66_0105).
D-Fructose 1,6-bisphosphate => D-Fructose 6-phosphate. D-Fructose 1,6-bisphosphate + H2O <=> D-Fructose 6-phosphate + Orthophosphate (R00762, EC 3.1.3.11). Catalysed by fructose 1,6-bisphosphate aldolase/phosphatase: AOA66_1583.
Glycine => L-Serine. 5,10-Methylenetetrahydrofolate + Glycine + H2O <=> Tetrahydrofolate + L-Serine (R00945, EC 2.1.2.1). Catalysed by glycine hydroxymethyltransferase: glyA (AOA66_1268).
Glycine => Ammonia. Glycine + Tetrahydrofolate + NAD+ <=> 5,10-Methylenetetrahydrofolate + Ammonia + CO2 + NADH + H+ (R01221, EC 1.4.1.27). Catalysed by glycine cleavage system H protein: AOA66_1334.
CO2 <=> Formylmethanofuran. Formylmethanofuran + 2 Oxidized ferredoxin + H2O <=> Methanofuran + 2 Reduced ferredoxin + CO2 + 2 H+ (R03015, EC 1.2.7.12). Catalysed by 4Fe-4S ferredoxin: fpoI (AOA66_0154).
Formylmethanofuran => 5-Formyl-5,6,7,8-tetrahydromethanopterin. Formylmethanofuran + 5,6,7,8-Tetrahydromethanopterin <=> Methanofuran + 5-Formyl-5,6,7,8-tetrahydromethanopterin (R03390, EC 2.3.1.101). Catalysed by formylmethanofuran--tetrahydromethanopterin N-formyltransferase: ftr (AOA66_0598).
CO2 => Formate. Formate + NADP+ <=> CO2 + NADPH + H+ (R00134, EC 1.17.1.10). Catalysed by formate dehydrogenase (NADP+) beta subunit: sudA_1 (AOA66_1514).
5-Methyltetrahydrofolate + CO => Acetyl-CoA + Tetrahydrofolate. Tetrahydrofolate + Acetyl-CoA <=> 5-Methyltetrahydrofolate + CoA + CO (R10243, EC 2.1.1.258, 2.3.1.169). Catalysed by acetyl-CoA decarbonylase/synthase, CODH/ACS complex subunit delta: cdhD; acetyl-CoA decarbonylase/synthase, CODH/ACS complex subunit gamma: cdhE1.
Oxaloacetate => Phosphoenolpyruvate. ATP + Oxaloacetate <=> ADP + Phosphoenolpyruvate + CO2 (R00341, EC 4.1.1.49). Catalysed by phosphoenolpyruvate carboxykinase (ATP): AOA66_0427.
D-Ribose 5-phosphate <=> 5-Phospho-alpha-D-ribose 1-diphosphate. ATP + D-Ribose 5-phosphate <=> AMP + 5-Phospho-alpha-D-ribose 1-diphosphate (R01049, EC 2.7.6.1). Catalysed by ribose-phosphate pyrophosphokinase: prs (AOA66_0365).
D-Glyceraldehyde => D-Glycerate. D-Glyceraldehyde + H2O + Oxidized ferredoxin <=> D-Glycerate + H+ + Reduced ferredoxin (R08571, EC 1.2.7.5). Catalysed by aldehyde:ferredoxin oxidoreductase: aor_1 (AOA66_1498), for (AOA66_1651), aor_2 (AOA66_1739), aor_4 (AOA66_1772).
Pyruvate => Acetyl-CoA. Pyruvate + CoA + NAD+ <=> Acetyl-CoA + CO2 + NADH + H+ (R00209, EC 1.2.1.104). Catalysed by pyruvate dehydrogenase E2 component (dihydrolipoyllysine-residue acetyltransferase): AOA66_0306.
alpha-D-Glucose 6-phosphate <=> beta-D-Fructose 6-phosphate (R02740, EC 5.3.1.9). Catalysed by glucose/mannose-6-phosphate isomerase: AOA66_0080.
L-Serine => Ammonia + Pyruvate. L-Serine <=> Pyruvate + Ammonia (R00220, EC 4.3.1.19). Catalysed by threonine dehydratase: thrC_3 (AOA66_1339).
Formylmethanofuran => Formate. Formylmethanofuran + H2O <=> Formate + Methanofuran (R08060, EC 1.2.7.12). Catalysed by 4Fe-4S ferredoxin: fpoI.
Formaldehyde => 5,10-Methylenetetrahydromethanopterin. 5,6,7,8-Tetrahydromethanopterin + Formaldehyde <=> 5,10-Methylenetetrahydromethanopterin + H2O (R08058, EC 4.2.1.147). Catalysed by bifunctional enzyme Fae/Hps: AOA66_1278.

Name of this pathway: Carbon metabolism - Candidatus Bathyarchaeota archaeon BA2
KEGG pathway barb01200
Class: Pathway map

[Modules complete in this genome]
PRPP biosynthesis, ribose-5P => PRPP (M00005)
Acetyl-CoA pathway, CO2 => acetyl-CoA (M00422)
Pentose phosphate pathway, archaea, fructose-6P => ribose-5P (M00580)
Pyruvate oxidation, pyruvate => acetyl-CoA (M00307)
